Nucleotide Salvage Pathway in Pseudomonas putida KT2440
Subsystem of m9-EX_T4hcinnm_e:4.04Context_Model (extrevaro/e-merlin), a genome-scale metabolic model of Pseudomonas putida KT2440. It holds 80 reactions and 48 genes.
The model file names no subsystems; reactions are grouped by the subsystem or pathway that their identifiers have in BiGG, VMH, KEGG or MetaCyc, so a group may be only a fragment of its pathway.

reaction | equation | compartment | EC | gene rule | PMID
AP4AS: Ap4A synthetase | 2 ATP C10H12N5O13P3 + H+ => P1,P4-Bis(5'-adenosyl) tetraphosphate + Diphosphate | cytosol | 2.7.7 | PP_1496 or PP_3279 | -
AP4AH: Ap4A hydrolase | P1,P4-Bis(5'-adenosyl) tetraphosphate + H2O => 2 ADP C10H12N5O10P2 + 2 H+ | cytosol | 3.6.1.41 | PP_0399 | -
CSND: Cytosine deaminase | Cytosine + H2O + H+ => Ammonium + Uracil | cytosol | 3.5.4.1 | PP_3189 | -
PYNP2r: Pyrimidine-nucleoside phosphorylase (uracil) | Phosphate + Uridine <=> Alpha-D-Ribose 1-phosphate + Uracil | cytosol | 2.4.2.2, 2.4.2.3 | - | -
UPPRT: Uracil phosphoribosyltransferase | 5-Phospho-alpha-D-ribose 1-diphosphate + Uracil => Diphosphate + UMP C9H11N2O9P | cytosol | 2.4.2.9 | PP_0746 or PP_4997 | -
NTD2: 5'-nucleotidase (UMP) | H2O + UMP C9H11N2O9P => Phosphate + Uridine | cytosol | 3.1.3.5 | PP_1620 | -
UMPK: UMP kinase | ATP C10H12N5O13P3 + UMP C9H11N2O9P <=> ADP C10H12N5O10P2 + UDP C9H11N2O12P2 | cytosol | 2.7.4.14, 2.7.4.22, 2.7.4.4 | PP_1593 or PP_1771 | -
NDPK2: Nucleoside-diphosphate kinase (ATP:UDP) | ATP C10H12N5O13P3 + UDP C9H11N2O12P2 <=> ADP C10H12N5O10P2 + UTP C9H11N2O15P3 | cytosol | 2.7.4.6 | PP_0849 or PP_1506 | -
NTPP8: Nucleoside triphosphate pyrophosphorylase (utp) | H2O + UTP C9H11N2O15P3 => H+ + Diphosphate + UMP C9H11N2O9P | cytosol | 3.6.1.8, 3.6.1.9 | PP_0936 or PP_1657 | -
RNDR4: Ribonucleoside-diphosphate reductase (UDP) | Reduced thioredoxin + UDP C9H11N2O12P2 => DUDP C9H11N2O11P2 + H2O + Oxidized thioredoxin | cytosol | 1.17.4.1 | (PP_0510 and PP_1177 and PP_1179) or (PP_1177 and PP_1179 and PP_5069) or (PP_1177 and PP_1179 and PP_5215) | -
NDPK6: Nucleoside-diphosphate kinase (ATP:dUDP) | ATP C10H12N5O13P3 + DUDP C9H11N2O11P2 <=> ADP C10H12N5O10P2 + DUTP C9H11N2O14P3 | cytosol | 2.7.4.6 | PP_0849 or PP_1506 | -
DUTPDP: DUTP diphosphatase | DUTP C9H11N2O14P3 + H2O => DUMP C9H11N2O8P + H+ + Diphosphate | cytosol | 3.6.1.-, 3.6.1.23, 3.6.1.9 | PP_5286 | -
NTD1: 5'-nucleotidase (dUMP) | DUMP C9H11N2O8P + H2O => Deoxyuridine + Phosphate | cytosol | 3.1.3.5, 3.1.3.89 | PP_1620 | -
TMDS: Thymidylate synthase | DUMP C9H11N2O8P + 5,10-Methylenetetrahydrofolate => 7,8-Dihydrofolate + DTMP C10H13N2O8P | cytosol | 2.1.1.45 | PP_5141 | -
NTD5: 5'-nucleotidase (dTMP) | DTMP C10H13N2O8P + H2O => Phosphate + Thymidine C10H14N2O5 | cytosol | 3.1.3.35, 3.1.3.5, 3.1.3.89 | PP_1620 | -
DTMPK: DTMP kinase | ATP C10H12N5O13P3 + DTMP C10H13N2O8P <=> ADP C10H12N5O10P2 + DTDP C10H13N2O11P2 | cytosol | 2.7.4.12, 2.7.4.13, 2.7.4.9 | - | -
NDPK4: Nucleoside-diphosphate kinase (ATP:dTDP) | ATP C10H12N5O13P3 + DTDP C10H13N2O11P2 <=> ADP C10H12N5O10P2 + DTTP C10H13N2O14P3 | cytosol | 2.7.4.6 | PP_0849 or PP_1506 | -
NTPP7: Nucleoside triphosphate pyrophosphorylase (dttp) | DTTP C10H13N2O14P3 + H2O => DTMP C10H13N2O8P + H+ + Diphosphate | cytosol | 3.6.1.19, 3.6.1.9 | PP_0936 or PP_1657 | -
URIDK2r: Uridylate kinase (dUMP) | ATP C10H12N5O13P3 + DUMP C9H11N2O8P <=> ADP C10H12N5O10P2 + DUDP C9H11N2O11P2 | cytosol | 2.7.4.13, 2.7.4.4, 2.7.4.9 | PP_1593 | -
CYTK1: Cytidylate kinase (CMP) | ATP C10H12N5O13P3 + CMP C9H12N3O8P <=> ADP C10H12N5O10P2 + CDP C9H12N3O11P2 | cytosol | 2.7.4.14, 2.7.4.25 | PP_1771 | -
NDPK3: Nucleoside-diphosphate kinase (ATP:CDP) | ATP C10H12N5O13P3 + CDP C9H12N3O11P2 <=> ADP C10H12N5O10P2 + CTP C9H12N3O14P3 | cytosol | 2.7.4.6 | PP_0849 or PP_1506 | -
NTP5: Nucleoside-triphosphatase (CTP) | CTP C9H12N3O14P3 + H2O => CDP C9H12N3O11P2 + H+ + Phosphate | cytosol | 3.6.1.15, 3.6.1.5 | PP_4903 | -
RNDR3: Ribonucleoside-diphosphate reductase (CDP) | CDP C9H12N3O11P2 + Reduced thioredoxin => DCDP C9H12N3O10P2 + H2O + Oxidized thioredoxin | cytosol | 1.17.4.1 | (PP_0510 and PP_1177 and PP_1179) or (PP_1177 and PP_1179 and PP_5069) or (PP_1177 and PP_1179 and PP_5215) | -
NDPK7: Nucleoside-diphosphate kinase (ATP:dCDP) | ATP C10H12N5O13P3 + DCDP C9H12N3O10P2 <=> ADP C10H12N5O10P2 + DCTP C9H12N3O13P3 | cytosol | 2.7.4.6 | PP_0849 or PP_1506 | -
DCTPD: DCTP deaminase | DCTP C9H12N3O13P3 + H2O + H+ => DUTP C9H11N2O14P3 + Ammonium | cytosol | 3.5.4.13 | PP_1100 | -
GUACYC: Guanylate cyclase | GTP C10H12N5O14P3 => 3',5'-Cyclic GMP + Diphosphate | cytosol | 4.6.1.1, 4.6.1.2 | PP_0129 or PP_0165 or PP_1494 or PP_3581 or PP_4405 or PP_4670 | -
PDE4: 3',5'-cyclic-nucleotide phosphodiesterase | 3',5'-Cyclic GMP + H2O => GMP C10H12N5O8P + H+ | cytosol | 3.1.4.17, 3.1.4.35 | PP_0914 or PP_1144 or PP_1761 or PP_3435 | -
GK1: Guanylate kinase (GMP:ATP) | ATP C10H12N5O13P3 + GMP C10H12N5O8P <=> ADP C10H12N5O10P2 + GDP C10H12N5O11P2 | cytosol | 2.7.4.8 | PP_5296 | -
NTD9: 5'-nucleotidase (GMP) | GMP C10H12N5O8P + H2O => Guanosine + Phosphate | cytosol | 3.1.3.5 | PP_1620 | -
GUAD: Guanine deaminase | Guanine + H2O + H+ => Ammonium + Xanthine | cytosol | 3.5.4.3 | PP_4281 | -
XPPT: Xanthine phosphoribosyltransferase | 5-Phospho-alpha-D-ribose 1-diphosphate + Xanthine => Diphosphate + Xanthosine 5'-phosphate | cytosol | 2.4.2.22, 2.4.2.8 | PP_0747 or PP_5256 | -
NTD10: 5'-nucleotidase (XMP) | H2O + Xanthosine 5'-phosphate => Phosphate + Xanthosine | cytosol | 3.1.3.5 | PP_1620 | -
XTSNH: Xanthosine hydrolase | H2O + Xanthosine => D-Ribose + Xanthine | cytosol | 3.2.2.1 | PP_2460 | -
GUAPRT: Guanine phosphoribosyltransferase | Guanine + 5-Phospho-alpha-D-ribose 1-diphosphate => GMP C10H12N5O8P + Diphosphate | cytosol | 2.4.2.22, 2.4.2.7, 2.4.2.8 | PP_0747 | -
NDPK1: Nucleoside-diphosphate kinase (ATP:GDP) | ATP C10H12N5O13P3 + GDP C10H12N5O11P2 <=> ADP C10H12N5O10P2 + GTP C10H12N5O14P3 | cytosol | 2.7.4.6 | PP_0849 or PP_1506 | -
NNATr: Nicotinate-nucleotide adenylyltransferase | ATP C10H12N5O13P3 + H+ + Nicotinate D-ribonucleotide <=> Deamino-NAD+ + Diphosphate | cytosol | 2.7.7.1, 2.7.7.18 | PP_4810 | -
NTD10pp: 5'-nucleotidase (XMP) | H2O + Xanthosine 5'-phosphate => Phosphate + Xanthosine | periplasm | 3.1.3.5 | PP_1414 | -
NTD11pp: 5'-nucleotidase (IMP) | H2O + IMP C10H11N4O8P => Inosine + Phosphate | periplasm | 3.1.3.5, 3.1.3.99 | PP_1414 | -
NTD12pp: 5'-nucleotidase (dIMP) (periplasm) | DIMP C10H12N4O7P + H2O => Deoxyinosine + Phosphate | periplasm | - | PP_1414 | -
NTD1pp: 5'-nucleotidase (dUMP) | DUMP C9H11N2O8P + H2O => Deoxyuridine + Phosphate | periplasm | 3.1.3.5, 3.1.3.89 | PP_1414 | -
NTD2pp: 5'-nucleotidase (UMP) | H2O + UMP C9H11N2O9P => Phosphate + Uridine | periplasm | 3.1.3.5 | PP_1414 | -
NTD3: 5'-nucleotidase (dCMP) | DCMP C9H12N3O7P + H2O => Deoxycytidine + Phosphate | cytosol | 3.1.3.5, 3.1.3.89 | PP_1620 | -
NTD3pp: 5'-nucleotidase (dCMP) | DCMP C9H12N3O7P + H2O => Deoxycytidine + Phosphate | periplasm | 3.1.3.5, 3.1.3.89 | PP_1414 | -
NTD4: 5'-nucleotidase (CMP) | CMP C9H12N3O8P + H2O => Cytidine + Phosphate | cytosol | 3.1.3.5, 3.1.3.91 | PP_1620 | -
NTD4pp: 5'-nucleotidase (CMP) | CMP C9H12N3O8P + H2O => Cytidine + Phosphate | periplasm | 3.1.3.5, 3.1.3.91 | PP_1414 | -
NTD5pp: 5'-nucleotidase (dTMP) | DTMP C10H13N2O8P + H2O => Phosphate + Thymidine C10H14N2O5 | periplasm | 3.1.3.35, 3.1.3.5, 3.1.3.89 | PP_1414 | -
NTD6: 5'-nucleotidase (dAMP) | DAMP C10H12N5O6P + H2O => Deoxyadenosine + Phosphate | cytosol | 3.1.3.5, 3.1.3.89 | PP_1620 | -
DADA: Deoxyadenosine deaminase | Deoxyadenosine + H2O + H+ => Deoxyinosine + Ammonium | cytosol | 3.5.4.4 | PP_0591 | -
NTD6pp: 5'-nucleotidase (dAMP) | DAMP C10H12N5O6P + H2O => Deoxyadenosine + Phosphate | periplasm | 3.1.3.5, 3.1.3.89 | PP_1414 | -
NTD7: 5'-nucleotidase (AMP) | AMP C10H12N5O7P + H2O => Adenosine + Phosphate | cytosol | 3.1.3.5 | PP_1620 | -
ADA: Adenosine deaminase | Adenosine + H2O + H+ => Inosine + Ammonium | cytosol | 3.5.4.4 | PP_0591 | -
INSH: Inosine hydrolase | H2O + Inosine => Hypoxanthine + D-Ribose | cytosol | 3.2.2.1, 3.2.2.2, 3.2.2.8 | PP_2460 | -
HXPRT: Hypoxanthine phosphoribosyltransferase (Hypoxanthine) | Hypoxanthine + 5-Phospho-alpha-D-ribose 1-diphosphate => IMP C10H11N4O8P + Diphosphate | cytosol | 2.4.2.8 | PP_0747 | -
NTD11: 5'-nucleotidase (IMP) | H2O + IMP C10H11N4O8P => Inosine + Phosphate | cytosol | 3.1.3.5, 3.1.3.99 | PP_1620 | -
ADNK1: Adenosine kinase | Adenosine + ATP C10H12N5O13P3 => ADP C10H12N5O10P2 + AMP C10H12N5O7P + H+ | cytosol | 2.7.1.20, 2.7.1.74 | PP_1506 | -
NTD7pp: 5'-nucleotidase (AMP) | AMP C10H12N5O7P + H2O => Adenosine + Phosphate | periplasm | 3.1.3.5 | PP_1414 | -
NTD8: 5'-nucleotidase (dGMP) | DGMP C10H12N5O7P + H2O => Deoxyguanosine + Phosphate | cytosol | 3.1.3.5, 3.1.3.89 | PP_1620 | -
NTD8pp: 5'-nucleotidase (dGMP) | DGMP C10H12N5O7P + H2O => Deoxyguanosine + Phosphate | periplasm | 3.1.3.5, 3.1.3.89 | PP_1414 | -
NTD9pp: 5'-nucleotidase (GMP) | GMP C10H12N5O8P + H2O => Guanosine + Phosphate | periplasm | 3.1.3.5 | PP_1414 | -
NTP10: Nucleoside-triphosphatase (ITP) | H2O + ITP C10H11N4O14P3 => H+ + IDP C10H11N4O11P2 + Phosphate | cytosol | 3.6.1, 3.6.1.5 | PP_4903 | -
ADK4: Adentylate kinase (ITP) | AMP C10H12N5O7P + ITP C10H11N4O14P3 <=> ADP C10H12N5O10P2 + IDP C10H11N4O11P2 | cytosol | - | PP_1506 | -
NTP3: Nucleoside-triphosphatase (GTP) | GTP C10H12N5O14P3 + H2O => GDP C10H12N5O11P2 + H+ + Phosphate | cytosol | 3.6.1.15, 3.6.1.5, 3.6.5.1 | PP_4639 or PP_4893 or PP_4903 | -
NTPP10: Nucleoside triphosphate pyrophosphorylase (ditp) | DITP(4-) + H2O => DIMP C10H12N4O7P + H+ + Diphosphate | cytosol | 3.6.1.-, 3.6.1.66 | PP_5100 | -
NTD12: 5'-nucleotidase (dIMP) | DIMP C10H12N4O7P + H2O => Deoxyinosine + Phosphate | cytosol | - | PP_1620 | -
NTPP11: Nucleoside triphosphate pyrophosphorylase (xtp) | H2O + XTP => H+ + Diphosphate + Xanthosine 5'-phosphate | cytosol | 3.6.1.-, 3.6.1.66 | PP_5100 | -
NTPP9: Nucleoside triphosphate pyrophosphorylase (itp) | H2O + ITP C10H11N4O14P3 => H+ + IMP C10H11N4O8P + Diphosphate | cytosol | 3.6.1.-, 3.6.1.8, 3.6.1.9 | PP_5100 | -
NTPTP2: Nucleoside triphosphate tripolyhydrolase | GTP C10H12N5O14P3 + H2O => Guanosine + Inorganic triphosphate | cytosol | - | PP_2102 | -
RNDR1: Ribonucleoside-diphosphate reductase (ADP) | ADP C10H12N5O10P2 + Reduced thioredoxin => DADP C10H12N5O9P2 + H2O + Oxidized thioredoxin | cytosol | 1.17.4.1 | (PP_0510 and PP_1177 and PP_1179) or (PP_1177 and PP_1179 and PP_5069) or (PP_1177 and PP_1179 and PP_5215) | -
NDPK8: Nucleoside-diphosphate kinase (ATP:dADP) | ATP C10H12N5O13P3 + DADP C10H12N5O9P2 <=> ADP C10H12N5O10P2 + DATP C10H12N5O12P3 | cytosol | 2.7.4.6 | PP_0849 or PP_1506 | -
DADK: Deoxyadenylate kinase | ATP C10H12N5O13P3 + DAMP C10H12N5O6P <=> ADP C10H12N5O10P2 + DADP C10H12N5O9P2 | cytosol | 2.7.4.11, 2.7.4.13, 2.7.4.3 | PP_1506 | -
RNDR2: Ribonucleoside-diphosphate reductase (GDP) | GDP C10H12N5O11P2 + Reduced thioredoxin => DGDP C10H12N5O10P2 + H2O + Oxidized thioredoxin | cytosol | 1.17.4.1 | (PP_0510 and PP_1177 and PP_1179) or (PP_1177 and PP_1179 and PP_5069) or (PP_1177 and PP_1179 and PP_5215) | -
NDPK5: Nucleoside-diphosphate kinase (ATP:dGDP) | ATP C10H12N5O13P3 + DGDP C10H12N5O10P2 <=> ADP C10H12N5O10P2 + DGTP C10H12N5O13P3 | cytosol | 2.7.4.6 | PP_0849 or PP_1506 | -
NTPTP1: Nucleoside triphosphate tripolyhydrolase | DGTP C10H12N5O13P3 + H2O => Deoxyguanosine + Inorganic triphosphate | cytosol | 3.1.5.1 | PP_2102 | -
DGK1: Deoxyguanylate kinase (dGMP:ATP) | ATP C10H12N5O13P3 + DGMP C10H12N5O7P <=> ADP C10H12N5O10P2 + DGDP C10H12N5O10P2 | cytosol | 2.7.4.12, 2.7.4.13, 2.7.4.8 | PP_5296 | -
ADD: Adenine deaminase | Adenine + H2O + H+ => Hypoxanthine + Ammonium | cytosol | 3.5.4.2 | PP_0591 | -
ADK1: Adenylate kinase | AMP C10H12N5O7P + ATP C10H12N5O13P3 <=> 2 ADP C10H12N5O10P2 | cytosol | 2.7.4.3 | PP_1506 | -
ADK3: Adentylate kinase (GTP) | AMP C10H12N5O7P + GTP C10H12N5O14P3 <=> ADP C10H12N5O10P2 + GDP C10H12N5O11P2 | cytosol | 2.7.4.10, 2.7.4.4 | PP_1506 | -
ADNCYC: Adenylate cyclase | ATP C10H12N5O13P3 => CAMP C10H11N5O6P + Diphosphate | cytosol | 4.6.1.1 | PP_5222 | -
ADPRDP: ADPribose diphosphatase | ADPribose C15H21N5O14P2 + H2O => AMP C10H12N5O7P + 2 H+ + Alpha-D-Ribose 5-phosphate | cytosol | 3.6.1.13 | PP_0260 or PP_4919 | -
ADPT: Adenine phosphoribosyltransferase | Adenine + 5-Phospho-alpha-D-ribose 1-diphosphate => AMP C10H12N5O7P + Diphosphate | cytosol | 2.4.2.7, 2.4.2.8 | PP_4266 | -